One subsystem of SRR9275516.asm1 (Gibbons-Lab/2021_microbiome_course_data), a genome-scale metabolic model of an organism or community that the file does not name: 4 reactions and 6 genes.
The model file names no subsystems; reactions are grouped by the subsystem or pathway that their identifiers have in BiGG, VMH, KEGG or MetaCyc, so a group may be only a fragment of its pathway.

reaction | equation | compartment | EC | gene rule | PMID
Methylglyoxal synthase | Dihydroxyacetone phosphate => Methylglyoxal + Phosphate | cytosol | 4.2.3.3 | k141_22_369 (can also be spontaneous) | -
Aldose reductase (methylglyoxal) | H+ + Methylglyoxal + NADPH => Acetol cytosol + NADP+ | cytosol | 1.1.1.- | k141_13_108 or k141_17_236 or k141_21_155 or k141_22_101 | -
D-Lactaldehyde:NAD+ 1-oxidoreductase | H+ + Methylglyoxal + NADH => D-Lactaldehyde + NAD+ | cytosol | 1.1.1.78, 1.1.1.79 | k141_13_108 or k141_17_236 | -
Lacaldehyde reductase (R-propane-1,2-diol forming) | H+ + D-Lactaldehyde + NADH <=> (R)-Propane-1,2-diol + NAD+ | cytosol | 1.1.1.77 | k141_17_236 or k141_22_403 | -

Subsystem: Methylglyoxal Metabolism